One subsystem of AGORA 1.03 Streptococcus equinus ATCC 9812, a genome-scale metabolic model of Streptococcus equinus ATCC 9812: 65 reactions and 26 genes.

1. Adenylate Kinase, EC 2.7.4.3
   AMP + ATP <=> 2 ADP  (cytosol)
   Genes: 525379.3.peg.1361

2. Adentylate Kinase (GTP), EC 2.7.4.10, 2.7.4.4
   AMP + GTP <=> ADP + GDP  (cytosol)
   Genes: 525379.3.peg.1361

3. Adenylate Cyclase, EC 4.6.1.1
   ATP => 3,5-cyclic AMP(1-) + Diphosphate  (cytosol)
   Genes: 525379.3.peg.1324

4. ADPribose Diphosphatase, EC 3.6.1.13
   ADPribose + H2O => AMP + 2 H+ + alpha-D-Ribose 5-phosphate  (cytosol)
   Genes: 525379.3.peg.609

5. 3, 5-Bisphosphate Nucleotidase, EC 3.1.3.7, 3.1.3.97
   H2O + adenosine 3,5-bismonophosphate(4-) => AMP + phosphate  (cytosol)

6. ATPcytidine 5-Phosphotransferase, EC 2.7.1.213, 2.7.1.48
   ATP + Cytidine => ADP + CMP + H+  (cytosol)
   Genes: 525379.3.peg.1115

7. cytidine kinase (GTP), EC 2.7.1.213, 2.7.1.48
   Cytidine + GTP => CMP + GDP + H+  (cytosol)
   Genes: 525379.3.peg.1115

8. Cytidylate Kinase (CMP), EC 2.7.4.14, 2.7.4.25
   ATP + CMP <=> ADP + CDP  (cytosol)
   Genes: 525379.3.peg.340

9. adenylate kinase (CTP)
   AMP + CTP <=> ADP + CDP  (cytosol)
   Genes: 525379.3.peg.1361

10. Nucleoside-Diphosphate Kinase (ATP:CDP), EC 2.7.4.6
   ATP + CDP <=> ADP + CTP  (cytosol)
   Genes: 525379.3.peg.412

11. ribonucleoside-triphosphate reductase (CTP), EC 1.17.4.2
   CTP + Reduced thioredoxin => dCTP + H2O + Oxidized thioredoxin  (cytosol)
   Genes: 525379.3.peg.930

12. adenylate kinase (dCTP)
   AMP + dCTP <=> ADP + dCDP  (cytosol)
   Genes: 525379.3.peg.1361

13. Cytidylate Kinase (dCMP), EC 2.7.4.13, 2.7.4.14, 2.7.4.25
   ATP + dCMP <=> ADP + dCDP  (cytosol)
   Genes: 525379.3.peg.340

14. Nucleoside-Diphosphate Kinase (ATP:dCDP), EC 2.7.4.6
   ATP + dCDP <=> ADP + dCTP  (cytosol)
   Genes: 525379.3.peg.412

15. Ribonucleoside-Diphosphate Reductase (CDP), EC 1.17.4.1
   CDP + Reduced thioredoxin => dCDP + H2O + Oxidized thioredoxin  (cytosol)
   Genes: 525379.3.peg.1095 and 525379.3.peg.1096 and 525379.3.peg.1627

16. Deoxyuridine Kinase (ATP:Deoxyuridine), EC 2.7.1.145, 2.7.1.21
   ATP + Deoxyuridine => ADP + dUMP + H+  (cytosol)
   Genes: 525379.3.peg.1341

17. Thymidylate Synthase, EC 2.1.1.45
   dUMP + 5,10-Methylenetetrahydrofolate => 7,8-Dihydrofolate + dTMP  (cytosol)
   Genes: 525379.3.peg.220

18. DTMP Kinase, EC 2.7.4.12, 2.7.4.13, 2.7.4.9
   ATP + dTMP => ADP + dTDP  (cytosol)
   Genes: 525379.3.peg.631

19. adenylate kinase (dTTP)
   AMP + dTTP <=> ADP + dTDP  (cytosol)
   Genes: 525379.3.peg.1361

20. Nucleoside-Diphosphate Kinase (ATP:dTDP), EC 2.7.4.6
   ATP + dTDP <=> ADP + dTTP  (cytosol)
   Genes: 525379.3.peg.412

21. Nucleoside triphosphate pyrophosphorylase (dttp), EC 3.6.1.19, 3.6.1.9
   dTTP + H2O => dTMP + H+ + Diphosphate  (cytosol)

22. ATP:dUMP Phosphotransferase
   ATP + dUMP <=> ADP + dUDP  (cytosol)
   Genes: 525379.3.peg.594

23. adenylate kinase (dUTP)
   AMP + dUTP <=> ADP + dUDP  (cytosol)
   Genes: 525379.3.peg.1361

24. Nucleoside-Diphosphate Kinase (ATP:dUDP), EC 2.7.4.6
   ATP + dUDP <=> ADP + dUTP  (cytosol)
   Genes: 525379.3.peg.412

25. Deoxyuridine Phosphorylase, EC 2.4.2.1, 2.4.2.2, 2.4.2.3
   Deoxyuridine + phosphate <=> 2-Deoxy-D-ribose 1-phosphate + uracil  (cytosol)
   Genes: 525379.3.peg.1253 and 525379.3.peg.1255

26. Nucleoside-Diphosphate Kinase (ATP:GDP), EC 2.7.4.6
   ATP + GDP <=> ADP + GTP  (cytosol)
   Genes: 525379.3.peg.412

27. Nucleoside-Diphosphate Kinase (ATP:UDP), EC 2.7.4.6
   ATP + UDP <=> ADP + UTP  (cytosol)
   Genes: 525379.3.peg.412

28. CTP Synthase (NH3), EC 6.3.4.2
   ATP + Ammonium + UTP => ADP + CTP + 2 H+ + phosphate  (cytosol)
   Genes: 525379.3.peg.1552

29. UTPcytidine 5-phosphotransferase
   Cytidine + UTP => CMP + H+ + UDP  (cytosol)
   Genes: 525379.3.peg.1115

30. ribonucleoside-triphosphate reductase (UTP), EC 1.17.4.2
   Reduced thioredoxin + UTP => dUTP + H2O + Oxidized thioredoxin  (cytosol)
   Genes: 525379.3.peg.930

31. Uridine triphosphate:AMP phosphotransferase
   AMP + UTP <=> ADP + UDP  (cytosol)
   Genes: 525379.3.peg.1361

32. 5-Nucleotidase (AMP), EC 3.1.3.5
   AMP + H2O => Adenosine + phosphate  (cytosol)

33. Purine-Nucleoside Phosphorylase (Adenosine), EC 2.4.2.1
   Adenosine + phosphate <=> Adenine + alpha-D-Ribose 1-phosphate  (cytosol)
   Genes: 525379.3.peg.1253 and 525379.3.peg.1255

34. Purine-Nucleoside Phosphorylase (Xanthosine), EC 2.4.2.-, 2.4.2.1
   phosphate + xanthosine <=> alpha-D-Ribose 1-phosphate + Xanthine  (cytosol)
   Genes: 525379.3.peg.1253 and 525379.3.peg.1255

35. guanosine-3,5-bis(diphosphate) 3-diphosphatase, EC 3.1.7.2
   H2O + Guanosine 3,5-bis(diphosphate) => GDP + Diphosphate  (cytosol)
   Genes: 525379.3.peg.1183

36. Ribonucleoside-Diphosphate Reductase (ADP), EC 1.17.4.1
   ADP + Reduced thioredoxin => dADP + H2O + Oxidized thioredoxin  (cytosol)
   Genes: 525379.3.peg.1095 and 525379.3.peg.1096 and 525379.3.peg.1627

37. adenylate kinase (dATP)
   AMP + dATP <=> ADP + dADP  (cytosol)
   Genes: 525379.3.peg.1361

38. guanylate kinase (GMPdATP), EC 2.7.4.8
   dATP + GMP <=> dADP + GDP  (cytosol)
   Genes: 525379.3.peg.1427

39. Nucleoside-Diphosphate Kinase (ATP:dADP), EC 2.7.4.6
   ATP + dADP <=> ADP + dATP  (cytosol)
   Genes: 525379.3.peg.412

40. ATP:AMP Phosphotransferase Ec:2.7.4.11
   ATP + dAMP(2-) <=> ADP + dADP  (cytosol)
   Genes: 525379.3.peg.1361

41. Ribonucleoside-Diphosphate Reductase (GDP), EC 1.17.4.1
   GDP + Reduced thioredoxin => dGDP + H2O + Oxidized thioredoxin  (cytosol)
   Genes: 525379.3.peg.1095 and 525379.3.peg.1096 and 525379.3.peg.1627

42. adenylate kinase (dGTP)
   AMP + dGTP <=> ADP + dGDP  (cytosol)
   Genes: 525379.3.peg.1361

43. Deoxyguanylate Kinase (dGMP:ATP), EC 2.7.4.12, 2.7.4.13, 2.7.4.8
   ATP + dGMP <=> ADP + dGDP  (cytosol)
   Genes: 525379.3.peg.1427

44. Nucleoside-Diphosphate Kinase (ATP:dGDP), EC 2.7.4.6
   ATP + dGDP <=> ADP + dGTP  (cytosol)
   Genes: 525379.3.peg.412

45. Nucleoside triphosphate tripolyhydrolase, EC 3.1.5.1
   dGTP + H2O => Deoxyguanosine + triphosphate(5-)  (cytosol)
   Genes: 525379.3.peg.499

46. ATP:Deoxyguanosine 5-Phosphotransferase
   ATP + Deoxyguanosine => ADP + dGMP + H+  (cytosol)
   Genes: 525379.3.peg.8

47. 5-Nucleotidase (dGMP), EC 3.1.3.5, 3.1.3.89
   dGMP + H2O => Deoxyguanosine + phosphate  (cytosol)

48. adenylate kinase (Inorganic triphosphate), EC 2.7.4.3
   AMP + triphosphate(5-) <=> ADP + Diphosphate  (cytosol)
   Genes: 525379.3.peg.1361

49. Ribonucleoside-Diphosphate Reductase (UDP), EC 1.17.4.1
   Reduced thioredoxin + UDP => dUDP + H2O + Oxidized thioredoxin  (cytosol)
   Genes: 525379.3.peg.1095 and 525379.3.peg.1096 and 525379.3.peg.1627

50. ribonucleoside-triphosphate reductase (ATP), EC 1.17.4.2
   ATP + Reduced thioredoxin => dATP + H2O + Oxidized thioredoxin  (cytosol)
   Genes: 525379.3.peg.930

51. ribonucleoside-triphosphate reductase (GTP), EC 1.17.4.2
   GTP + Reduced thioredoxin => dGTP + H2O + Oxidized thioredoxin  (cytosol)
   Genes: 525379.3.peg.930

52. Thymidine Kinase (ATP:Thymidine), EC 2.7.1.145, 2.7.1.21
   ATP + Thymidine => ADP + dTMP + H+  (cytosol)
   Genes: 525379.3.peg.1341

53. UMP Kinase, EC 2.7.4.14, 2.7.4.22, 2.7.4.4
   ATP + UMP <=> ADP + UDP  (cytosol)
   Genes: 525379.3.peg.594

54. Adenylosuccinate Synthase, EC 6.3.4.4
   L-aspartate(1-) + GTP + IMP => N6-(1,2-Dicarboxyethyl)-AMP + GDP + 2 H+ + phosphate  (cytosol)
   Genes: 525379.3.peg.897

55. ITPcytidine 5-phosphotransferase
   Cytidine + ITP(3-) => CMP + H+ + IDP(3-)  (cytosol)
   Genes: 525379.3.peg.340

56. Nucleoside-Diphosphate Kinase (ATP:IDP), EC 2.7.4.6
   ATP + IDP(3-) <=> ADP + ITP(3-)  (cytosol)
   Genes: 525379.3.peg.412

57. Deoxyadenosine Deaminase, EC 3.5.4.4
   2-deoxyadenosine + H2O + H+ => Deoxyinosine + Ammonium  (cytosol)
   Genes: 525379.3.peg.459

58. Deoxyadenosine Kinase, EC 2.7.1.145, 2.7.1.74, 2.7.1.76
   ATP + 2-deoxyadenosine => ADP + dAMP(2-) + H+  (cytosol)
   Genes: 525379.3.peg.8

59. 5-Nucleotidase (dAMP), EC 3.1.3.5, 3.1.3.89
   dAMP(2-) + H2O => 2-deoxyadenosine + phosphate  (cytosol)

60. Guanylate Kinase (GMP:ATP), EC 2.7.4.8
   ATP + GMP <=> ADP + GDP  (cytosol)
   Genes: 525379.3.peg.1427

61. GMP Reductase, EC 1.7.1.7
   GMP + 2 H+ + NADPH => IMP + NADP+ + Ammonium  (cytosol)
   Genes: 525379.3.peg.1335

62. IMP Dehydrogenase, EC 1.1.1.205
   H2O + IMP + NAD+ => H+ + NADH + Xanthosine 5-phosphate  (cytosol)
   Genes: 525379.3.peg.991

63. GMP Synthase, EC 6.3.5.2
   ATP + L-glutamine + H2O + Xanthosine 5-phosphate => AMP + L-glutamate(1-) + GMP + 2 H+ + Diphosphate  (cytosol)
   Genes: 525379.3.peg.1352

64. 5-Nucleotidase (GMP), EC 3.1.3.5
   GMP + H2O => Guanosine + phosphate  (cytosol)

65. 5-Nucleotidase (XMP), EC 3.1.3.5
   H2O + Xanthosine 5-phosphate => phosphate + xanthosine  (cytosol)

Subsystem: Nucleotide interconversion